Cardiolipin Biosynthesis CL(i-14:0/18:2(9Z,11Z)/19:0/19:0) (SMP0324134)

Organism: Mus musculus
Category: Metabolite Pathway / Metabolic

Description
Cardiolipin (CL) is an important component of the inner mitochondrial membrane where it constitutes about 20% of the total lipid composition. It is essential for the optimal function of numerous enzymes that are involved in mitochondrial energy metabolism (Wikipedia). Cardiolipin biosynthesis occurs mainly in the mitochondria, but there also exists an alternative synthesis route for CDP-diacylglycerol that takes place in the endoplasmic reticulum. This second route may supplement this pathway. All membrane-localized enzymes are coloured dark green in the image. First, dihydroxyacetone phosphate (or glycerone phosphate) from glycolysis is used by the cytosolic enzyme glycerol-3-phosphate dehydrogenase [NAD(+)] to synthesize sn-glycerol 3-phosphate. Second, the mitochondrial outer membrane enzyme glycerol-3-phosphate acyltransferase esterifies an acyl-group to the sn-1 position of sn-glycerol 3-phosphate to form 1-acyl-sn-glycerol 3-phosphate (lysophosphatidic acid or LPA). Third, the enzyme 1-acyl-sn-glycerol-3-phosphate acyltransferase converts LPA into phosphatidic acid (PA or 1,2-diacyl-sn-glycerol 3-phosphate) by esterifying an acyl-group to the sn-2 position of the glycerol backbone. PA is then transferred to the inner mitochondrial membrane to continue cardiolipin synthesis. Fourth, magnesium-dependent phosphatidate cytidylyltransferase catalyzes the conversion of PA into CDP-diacylglycerol. Fifth, CDP-diacylglycerol--glycerol-3-phosphate 3-phosphatidyltransferase synthesizes phosphatidylglycerophosphate (PGP). Sixth, phosphatidylglycerophosphatase and protein-tyrosine phosphatase dephosphorylates PGP to form phosphatidylglycerol (PG). Last, cardiolipin synthase catalyzes the synthesis of cardiolipin by transferring a phosphatidyl group from a second CDP-diacylglycerol to PG. It requires a divalent metal cation cofactor.

Reactions among these elements
1. Dihydroxyacetone phosphate + NADH => Glycerol 3-phosphate + NAD; catalysed by Glycerol-3-phosphate dehydrogenase [NAD(+)], cytoplasmic (Gpd1)
2. Isotetradecanoyl-CoA + Glycerol 3-phosphate => Coenzyme A + LysoPA(i-14:0/0:0); catalysed by Glycerol-3-phosphate acyltransferase

Proteins
Glycerol-3-phosphate dehydrogenase [NAD(+)], cytoplasmic (Gpd1, P13707); Glycerol-3-phosphate dehydrogenase [NAD(+)], cytoplasmic (Gpd1, Q5DTS5); 1-Acyl-sn-glycerol-3-phosphate acyltransferase epsilon (Agpat5, Q9D1E8); 1-acyl-sn-glycerol-3-phosphate acyltransferase epsilon (Agpat5, Q8CGN6); Phosphatidate cytidylyltransferase 2 (Cds2, Q99L43); Phosphatidate cytidylyltransferase 2 (Cds2, Q6NSU1); CDP-diacylglycerol--glycerol-3-phosphate 3-phosphatidyltransferase, mitochondrial (Pgs1, Q8BHF7); CDP-diacylglycerol--glycerol-3-phosphate 3-phosphatidyltransferase, mitochondrial (Pgs1, Q8R4R7); Phosphatidylglycerophosphatase and protein-tyrosine phosphatase 1 (Ptpmt1, Q66GT5); Phosphatidylglycerophosphatase and protein-tyrosine phosphatase 1 (Ptpmt1, Q9D622); Glycerol-3-phosphate acyltransferase; Cardiolipin synthase

Genes in the diagram
Gpam, Crls1

Metabolites
(9Z,11Z)-Octadecadienoyl-CoA; CDP-DG(19:0/19:0); CDP-DG(i-14:0/18:2(9Z,11Z)); Coenzyme A; Cytidine monophosphate; Cytidine triphosphate; Dihydroxyacetone phosphate; Glycerol 3-phosphate; Hydrogen Ion; Isotetradecanoyl-CoA; LysoPA(i-14:0/0:0); NAD; NADH; PG(16:0/16:0); Phosphate; Pyrophosphate; Water

References
PMID 3027100, PMID 3755721, PMID 3015943, PMID 1721057, PMID 16682971, PMID 16141072